Pathway: Microbial metabolism in diverse environments - Sinorhizobium sojae (part 3 of 3)
KEGG pathway esj01120
Organism: Sinorhizobium sojae (Prokaryotes > Bacteria > Alphaproteobacteria > Sinorhizobium)
Derived from the reference map by orthology, which does not show that the pathway is active here.

Further reactions:
D-Glucono-1,5-lactone <=> D-Gluconic acid. D-Glucono-1,5-lactone + H2O <=> D-Gluconic acid (R01519, EC 3.1.1.17). Catalysed by gluconolactonase: SJ05684_b50180, SJ05684_b55990.
beta-D-Glucose <=> D-Glucono-1,5-lactone. beta-D-Glucose + NADP+ <=> D-Glucono-1,5-lactone + NADPH + H+ (R01521, EC 1.1.1.47). Catalysed by glucose 1-dehydrogenase: SJ05684_b56100.
beta-D-Glucose <=> beta-D-Glucose 6-phosphate. ATP + beta-D-Glucose <=> ADP + beta-D-Glucose 6-phosphate (R01600, EC 2.7.1.2). Catalysed by glucokinase: SJ05684_c35490.
alpha-D-Glucose <=> alpha-D-Glucose 6-phosphate. ATP + alpha-D-Glucose <=> ADP + alpha-D-Glucose 6-phosphate (R01786, EC 2.7.1.2). Catalysed by glucokinase: SJ05684_c35490.
D-Glucose 1-phosphate <=> alpha-D-Glucose 6-phosphate (R00959, EC 5.4.2.2). Catalysed by phosphoglucomutase: SJ05684_c28660.
myo-Inositol <=> 2,4,6/3,5-Pentahydroxycyclohexanone. myo-Inositol + NAD+ <=> 2,4,6/3,5-Pentahydroxycyclohexanone + NADH + H+ (R01183, EC 1.1.1.18). Catalysed by myo-inositol 2-dehydrogenase / D-chiro-inositol 1-dehydrogenase: SJ05684_b53660, SJ05684_c17760, SJ05684_c25000.
2,4,6/3,5-Pentahydroxycyclohexanone <=> 3D-3,5/4-Trihydroxycyclohexane-1,2-dione. 2,4,6/3,5-Pentahydroxycyclohexanone <=> 3D-3,5/4-Trihydroxycyclohexane-1,2-dione + H2O (R02782, EC 4.2.1.44). Catalysed by inosose dehydratase: SJ05684_b43390, SJ05684_b54040, SJ05684_c36920.
3D-3,5/4-Trihydroxycyclohexane-1,2-dione <=> 5-Deoxy-D-glucuronate. 3D-3,5/4-Trihydroxycyclohexane-1,2-dione + H2O <=> 5-Deoxy-D-glucuronate (R08603, EC 3.7.1.22). Catalysed by 3D-(3,5/4)-trihydroxycyclohexane-1,2-dione acylhydrolase (decyclizing): SJ05684_c36930.
5-Deoxy-D-glucuronate <=> 2-Deoxy-5-keto-D-gluconic acid (R08503, EC 5.3.1.30). Catalysed by 5-deoxy-glucuronate isomerase: SJ05684_c36910.
2-Deoxy-5-keto-D-gluconic acid <=> 2-Deoxy-5-keto-D-gluconic acid 6-phosphate. 2-Deoxy-5-keto-D-gluconic acid + ATP <=> 2-Deoxy-5-keto-D-gluconic acid 6-phosphate + ADP (R05661, EC 2.7.1.92). Catalysed by 5-dehydro-2-deoxygluconokinase: SJ05684_b44170, SJ05684_c36940.
Benzoyl phosphate <=> Benzoate. Benzoyl phosphate + H2O <=> Benzoate + Orthophosphate (R01421, EC 3.6.1.7). Catalysed by acylphosphatase: SJ05684_b43500.
D-Glucuronate <=> D-Fructuronate (R01482, EC 5.3.1.12). Catalysed by glucuronate isomerase: SJ05684_b52180.
Pyridoxamine <=> Pyridoxal. Pyridoxamine + H2O + Oxygen <=> Pyridoxal + Ammonia + Hydrogen peroxide (R01710, EC 1.4.3.5). Catalysed by pyridoxamine 5'-phosphate oxidase: SJ05684_c04970.
Pyridoxine <=> Pyridoxal. Pyridoxine + Oxygen <=> Pyridoxal + Hydrogen peroxide (R01711, EC 1.4.3.5). Catalysed by pyridoxamine 5'-phosphate oxidase: SJ05684_c04970.
L-Homoserine <=> O-Phospho-L-homoserine. ATP + L-Homoserine <=> ADP + O-Phospho-L-homoserine (R01771, EC 2.7.1.39). Catalysed by homoserine kinase type II: SJ05684_b54620, SJ05684_c05190.
O-Phospho-L-homoserine <=> L-Threonine. O-Phospho-L-homoserine + H2O <=> L-Threonine + Orthophosphate (R01466, EC 4.2.3.1). Catalysed by threonine synthase: SJ05684_c05270.
L-Threonine <=> Glycine. L-Threonine <=> Glycine + Acetaldehyde (R00751, EC 4.1.2.48). Catalysed by threonine aldolase: SJ05684_c28370.
L-Homoserine <=> L-Aspartate 4-semialdehyde. L-Homoserine + NAD+ <=> L-Aspartate 4-semialdehyde + NADH + H+ (R01773, EC 1.1.1.3). Catalysed by homoserine dehydrogenase: SJ05684_b54590, SJ05684_c14080.
L-Homoserine <=> L-Aspartate 4-semialdehyde. L-Homoserine + NADP+ <=> L-Aspartate 4-semialdehyde + NADPH + H+ (R01775, EC 1.1.1.3). Catalysed by homoserine dehydrogenase: SJ05684_b54590, SJ05684_c14080.
L-Homoserine <=> O-Succinyl-L-homoserine. Succinyl-CoA + L-Homoserine <=> CoA + O-Succinyl-L-homoserine (R01777, EC 2.3.1.46). Catalysed by homoserine O-succinyltransferase/O-acetyltransferase: SJ05684_c31900.
L-Rhamnose <=> L-Rhamnulose (R02437, EC 5.3.1.14). Catalysed by L-rhamnose isomerase / sugar isomerase: SJ05684_c02190.
2,4-Diketo-3-deoxy-L-fuconate <=> (S)-Lactate. 2,4-Diketo-3-deoxy-L-fuconate + H2O <=> (S)-Lactate + Pyruvate (R10691, EC 3.7.1.26). Catalysed by 2,4-didehydro-3-deoxy-L-rhamnonate hydrolase: SJ05684_c19550.
D-Mannonate <=> D-Fructuronate. D-Mannonate + NAD+ <=> D-Fructuronate + NADH + H+ (R02454, EC 1.1.1.57). Catalysed by fructuronate reductase: SJ05684_b52110.
epsilon-Caprolactone <=> 6-Hydroxyhexanoic acid. epsilon-Caprolactone + H2O <=> 6-Hydroxyhexanoic acid (R03751, EC 3.1.1.17). Catalysed by gluconolactonase: SJ05684_b50180, SJ05684_b55990.
4-Hydroxyphenylacetate <=> 3,4-Dihydroxyphenylacetate. 4-Hydroxyphenylacetate + Oxygen + NADH + H+ <=> 3,4-Dihydroxyphenylacetate + NAD+ + H2O (R02698, EC 1.14.14.9). Catalysed by 4-hydroxyphenylacetate 3-monooxygenase: SJ05684_b51280.
N-Succinyl-LL-2,6-diaminoheptanedioate <=> LL-2,6-Diaminoheptanedioate. N-Succinyl-LL-2,6-diaminoheptanedioate + H2O <=> Succinate + LL-2,6-Diaminoheptanedioate (R02734, EC 3.5.1.18). Catalysed by succinyl-diaminopimelate desuccinylase: SJ05684_c00580.
LL-2,6-Diaminoheptanedioate <=> meso-2,6-Diaminoheptanedioate (R02735, EC 5.1.1.7). Catalysed by diaminopimelate epimerase: SJ05684_c32700.
meso-2,6-Diaminoheptanedioate <=> L-Lysine. meso-2,6-Diaminoheptanedioate <=> L-Lysine + CO2 (R00451, EC 4.1.1.20). Catalysed by diaminopimelate decarboxylase: SJ05684_a40730, SJ05684_b45310, SJ05684_c26660.
2-Carboxy-2,5-dihydro-5-oxofuran-2-acetate <=> 3-Carboxy-cis,cis-muconate (R03307, EC 5.5.1.2). Catalysed by 3-carboxy-cis,cis-muconate cycloisomerase: SJ05684_b52280, SJ05684_c21070.
2-Carboxy-2,5-dihydro-5-oxofuran-2-acetate <=> 2-Oxo-2,3-dihydrofuran-5-acetate. 2-Carboxy-2,5-dihydro-5-oxofuran-2-acetate <=> 2-Oxo-2,3-dihydrofuran-5-acetate + CO2 (R03470, EC 4.1.1.44). Catalysed by 4-carboxymuconolactone decarboxylase: SJ05684_b52250, SJ05684_b54540, SJ05684_b55310.
3-Hydroxy-3-(4-methylpent-3-en-1-yl)glutaryl-CoA <=> 7-Methyl-3-oxo-6-octenoyl-CoA. 3-Hydroxy-3-(4-methylpent-3-en-1-yl)glutaryl-CoA <=> 7-Methyl-3-oxo-6-octenoyl-CoA + Acetate (R08090, EC 4.1.3.4). Catalysed by hydroxymethylglutaryl-CoA lyase: SJ05684_b46150.
7-Methyl-3-oxo-6-octenoyl-CoA <=> 5-Methylhex-4-enoyl-CoA + Acetyl-CoA. 7-Methyl-3-oxo-6-octenoyl-CoA + CoA <=> 5-Methylhex-4-enoyl-CoA + Acetyl-CoA (R08091, EC 2.3.1.16). Catalysed by acetyl-CoA acyltransferase: SJ05684_b43650.
(2E)-5-Methylhexa-2,4-dienoyl-CoA <=> 3-Hydroxy-5-methylhex-4-enoyl-CoA. (2E)-5-Methylhexa-2,4-dienoyl-CoA + H2O <=> 3-Hydroxy-5-methylhex-4-enoyl-CoA (R08093, EC 4.2.1.17). Catalysed by enoyl-CoA hydratase: SJ05684_c37040; 3-hydroxyacyl-CoA dehydrogenase / enoyl-CoA hydratase / 3-hydroxybutyryl-CoA epimerase: SJ05684_b46710, SJ05684_c01390.
3-Hydroxy-5-methylhex-4-enoyl-CoA <=> 5-Methyl-3-oxo-4-hexenoyl-CoA. 3-Hydroxy-5-methylhex-4-enoyl-CoA + NAD+ <=> 5-Methyl-3-oxo-4-hexenoyl-CoA + NADH + H+ (R08094, EC 1.1.1.35). Catalysed by 3-hydroxyacyl-CoA dehydrogenase / enoyl-CoA hydratase / 3-hydroxybutyryl-CoA epimerase: SJ05684_b46710, SJ05684_c01390.
5-Methyl-3-oxo-4-hexenoyl-CoA <=> 3-Methylcrotonyl-CoA. 5-Methyl-3-oxo-4-hexenoyl-CoA + CoA <=> 3-Methylcrotonyl-CoA + Acetyl-CoA (R08095, EC 2.3.1.16). Catalysed by acetyl-CoA acyltransferase: SJ05684_b43650.
2-Chloromaleylacetate <=> 2-Maleylacetate. 2-Chloromaleylacetate + NADH <=> 2-Maleylacetate + NAD+ + Cl- (R05355, EC 1.3.1.32). Catalysed by maleylacetate reductase: SJ05684_b42870.
O-Phospho-L-serine <=> 3-Phosphonooxypyruvate. O-Phospho-L-serine + 2-Oxoglutarate <=> 3-Phosphonooxypyruvate + L-Glutamate (R04173, EC 2.6.1.52). Catalysed by phosphoserine aminotransferase: SJ05684_c27440.
2,3,4,5-Tetrahydrodipicolinate <=> (2S,4S)-4-Hydroxy-2,3,4,5-tetrahydrodipicolinate. 2,3,4,5-Tetrahydrodipicolinate + NAD+ + H2O <=> (2S,4S)-4-Hydroxy-2,3,4,5-tetrahydrodipicolinate + NADH + H+ (R04198, EC 1.17.1.8). Catalysed by 4-hydroxy-tetrahydrodipicolinate reductase: SJ05684_c35470.
2,3,4,5-Tetrahydrodipicolinate <=> (2S,4S)-4-Hydroxy-2,3,4,5-tetrahydrodipicolinate. 2,3,4,5-Tetrahydrodipicolinate + NADP+ + H2O <=> (2S,4S)-4-Hydroxy-2,3,4,5-tetrahydrodipicolinate + NADPH + H+ (R04199, EC 1.17.1.8). Catalysed by 4-hydroxy-tetrahydrodipicolinate reductase: SJ05684_c35470.
3-Chloro-cis,cis-muconate <=> Protoanemonin. 3-Chloro-cis,cis-muconate <=> Protoanemonin + Hydrochloric acid + CO2 (R05390, EC 5.5.1.1). Catalysed by muconate cycloisomerase: SJ05684_b58720.
Protoanemonin <=> cis-Acetylacrylate. Protoanemonin + H2O <=> cis-Acetylacrylate (R05510, EC 3.1.1.45). Catalysed by carboxymethylenebutenolidase: SJ05684_c03690.
2-Bromomaleylacetate <=> 2-Maleylacetate. 2-Bromomaleylacetate + NADH + H+ <=> 2-Maleylacetate + NAD+ + Bromide (R07781, EC 1.3.1.32). Catalysed by maleylacetate reductase: SJ05684_b42870.
2,3,4,5-Tetrahydrodipicolinate <=> N-Succinyl-2-L-amino-6-oxoheptanedioate. Succinyl-CoA + 2,3,4,5-Tetrahydrodipicolinate + H2O <=> CoA + N-Succinyl-2-L-amino-6-oxoheptanedioate (R04365, EC 2.3.1.117). Catalysed by 2,3,4,5-tetrahydropyridine-2,6-dicarboxylate N-succinyltransferase: SJ05684_c00650.
N-Succinyl-LL-2,6-diaminoheptanedioate <=> N-Succinyl-2-L-amino-6-oxoheptanedioate. N-Succinyl-LL-2,6-diaminoheptanedioate + 2-Oxoglutarate <=> N-Succinyl-2-L-amino-6-oxoheptanedioate + L-Glutamate (R04475, EC 2.6.1.17). Catalysed by acetylornithine/N-succinyldiaminopimelate aminotransferase: SJ05684_c01250.
4-Carboxy-4-hydroxy-2-oxoadipate <=> (1E,3E)-4-Hydroxybuta-1,3-diene-1,2,4-tricarboxylate. 4-Carboxy-4-hydroxy-2-oxoadipate <=> (1E)-4-Oxobut-1-ene-1,2,4-tricarboxylate + H2O (R04478, EC 4.2.1.83). Catalysed by 4-oxalmesaconate hydratase: SJ05684_b54940.
cis-4-Carboxymethylenebut-2-en-4-olide <=> 2-Maleylacetate. cis-4-Carboxymethylenebut-2-en-4-olide + H2O <=> 2-Maleylacetate (R03893, EC 3.1.1.45). Catalysed by carboxymethylenebutenolidase: SJ05684_c03690.
3-Sulfocatechol <=> 2-Hydroxymuconate. 3-Sulfocatechol + Oxygen + H2O <=> 2-Hydroxymuconate + Sulfite (R07795, EC 1.13.11.2). Catalysed by catechol 2,3-dioxygenase: SJ05684_c06120.
Chloroacetaldehyde <=> Chloroacetic acid. Chloroacetaldehyde + NAD+ + H2O <=> Chloroacetic acid + NADH + H+ (R05286, EC 1.2.1.3). Catalysed by aldehyde dehydrogenase (NAD+): SJ05684_b46980, SJ05684_b49400, SJ05684_b54640, SJ05684_c25990.
Chloroacetic acid <=> Glycolate. Chloroacetic acid + H2O <=> Glycolate + Hydrochloric acid (R05287, EC 3.8.1.2). Catalysed by 2-haloacid dehalogenase: SJ05684_b49330, SJ05684_b53190, SJ05684_b53550, SJ05684_c05430, SJ05684_c05920.
4-Methylmuconolactone <=> 3-Methyl-cis,cis-hexadienedioate (R05300, EC 5.5.1.1). Catalysed by muconate cycloisomerase: SJ05684_b58720.
trans-3-Chloro-2-propene-1-ol <=> trans-3-Chloroallyl aldehyde. trans-3-Chloro-2-propene-1-ol + NAD+ <=> trans-3-Chloroallyl aldehyde + NADH + H+ (R05233, EC 1.1.1.1). Catalysed by S-(hydroxymethyl)glutathione dehydrogenase / alcohol dehydrogenase: SJ05684_b47710, SJ05684_b55130, SJ05684_b58980, SJ05684_c12150; alcohol dehydrogenase, propanol-preferring: SJ05684_b45920, SJ05684_c03680.
trans-3-Chloroallyl aldehyde <=> trans-3-Chloroacrylic acid. trans-3-Chloroallyl aldehyde + H2O <=> trans-3-Chloroacrylic acid + 2 H+ (R05237, EC 1.2.1.3). Catalysed by aldehyde dehydrogenase (NAD+): SJ05684_b46980, SJ05684_b49400, SJ05684_b54640, SJ05684_c25990.
cis-3-Chloro-2-propene-1-ol <=> cis-3-Chloroallyl aldehyde. cis-3-Chloro-2-propene-1-ol + NAD+ <=> cis-3-Chloroallyl aldehyde + NADH + H+ (R05234, EC 1.1.1.1). Catalysed by S-(hydroxymethyl)glutathione dehydrogenase / alcohol dehydrogenase: SJ05684_b47710, SJ05684_b55130, SJ05684_b58980, SJ05684_c12150; alcohol dehydrogenase, propanol-preferring: SJ05684_b45920, SJ05684_c03680.
cis-3-Chloroallyl aldehyde <=> cis-3-Chloroacrylic acid. cis-3-Chloroallyl aldehyde + H2O <=> cis-3-Chloroacrylic acid + 2 H+ (R05238, EC 1.2.1.3). Catalysed by aldehyde dehydrogenase (NAD+): SJ05684_b46980, SJ05684_b49400, SJ05684_b54640, SJ05684_c25990.
3-Vinylcatechol <=> 2-Hydroxy-6-oxoocta-2,4,7-trienoate. 3-Vinylcatechol + Oxygen <=> 2-Hydroxy-6-oxoocta-2,4,7-trienoate (R05404, EC 1.13.11.2). Catalysed by catechol 2,3-dioxygenase: SJ05684_c06120.
Phenylacetaldehyde <=> Phenylacetic acid. Phenylacetaldehyde + NAD+ + H2O <=> Phenylacetic acid + NADH + H+ (R02536, EC 1.2.1.39). Catalysed by phenylacetaldehyde dehydrogenase: SJ05684_a37820.
Benzoylacetyl-CoA <=> Benzoyl-CoA. Benzoylacetyl-CoA + CoA <=> Benzoyl-CoA + Acetyl-CoA (R05506, EC 2.3.1.16). Catalysed by acetyl-CoA acyltransferase: SJ05684_b43650.
3-(3-Hydroxyphenyl)propanoic acid <=> 3-(2,3-Dihydroxyphenyl)propanoate. 3-(3-Hydroxyphenyl)propanoic acid + Oxygen + NADH + H+ <=> 3-(2,3-Dihydroxyphenyl)propanoate + H2O + NAD+ (R06786, EC 1.14.13.127). Catalysed by 3-(3-hydroxy-phenyl)propionate hydroxylase: SJ05684_b58390.
Phenylpropanoate <=> cis-3-(Carboxy-ethyl)-3,5-cyclo-hexadiene-1,2-diol. Phenylpropanoate + Oxygen + NADH + H+ <=> cis-3-(Carboxy-ethyl)-3,5-cyclo-hexadiene-1,2-diol + NAD+ (R06782, EC 1.14.12.19). Catalysed by 3-phenylpropionate/trans-cinnamate dioxygenase ferredoxin reductase component: SJ05684_b55010, SJ05684_b56510, SJ05684_b58350, SJ05684_c03910, SJ05684_c34510; 3-phenylpropionate/trans-cinnamate dioxygenase ferredoxin component: SJ05684_b56520.
4-Chlorocatechol <=> 3-Chloro-cis,cis-muconate. 4-Chlorocatechol + Oxygen <=> 3-Chloro-cis,cis-muconate (R04258, EC 1.13.11.1). Catalysed by catechol 1,2-dioxygenase: SJ05684_b53990, SJ05684_b58700.
4-Chlorocatechol <=> 5-Chloro-2-hydroxymuconic semialdehyde. 4-Chlorocatechol + Oxygen <=> 5-Chloro-2-hydroxymuconic semialdehyde (R05406, EC 1.13.11.2). Catalysed by catechol 2,3-dioxygenase: SJ05684_c06120.
Lactoyl-CoA <=> (S)-Lactate. Lactoyl-CoA + Acetate <=> (S)-Lactate + Acetyl-CoA (R05508, EC 2.8.3.1). Catalysed by propionate CoA-transferase: SJ05684_c33310.
cis-2-Chloro-4-carboxymethylenebut-2-en-1,4-olide <=> 2-Chloromaleylacetate. cis-2-Chloro-4-carboxymethylenebut-2-en-1,4-olide + H2O <=> 2-Chloromaleylacetate (R05511, EC 3.1.1.45). Catalysed by carboxymethylenebutenolidase: SJ05684_c03690.
trans-4-Carboxymethylenebut-2-en-4-olide <=> 2-Maleylacetate. trans-4-Carboxymethylenebut-2-en-4-olide + H2O <=> 2-Maleylacetate (R06838, EC 3.1.1.45). Catalysed by carboxymethylenebutenolidase: SJ05684_c03690.
Biuret <=> Urea-1-carboxylate. Biuret + H2O <=> Urea-1-carboxylate + Ammonia (R05563, EC 3.5.1.84). Catalysed by biuret amidohydrolase: SJ05684_c32740.
D-Mannonate <=> 2-Dehydro-3-deoxy-D-gluconate. D-Mannonate <=> 2-Dehydro-3-deoxy-D-gluconate + H2O (R05606, EC 4.2.1.8). Catalysed by mannonate dehydratase: SJ05684_b52100.
Ferulate <=> Feruloyl-CoA. Ferulate + CoA + ATP <=> Feruloyl-CoA + Products of ATP breakdown (R05744, EC 6.2.1.34). Catalysed by trans-feruloyl-CoA synthase: SJ05684_b59730.
2,5-Dichloro-carboxymethylenebut-2-en-4-olide <=> 2,5-Dichloro-4-oxohex-2-enedioate. 2,5-Dichloro-carboxymethylenebut-2-en-4-olide + H2O <=> 2,5-Dichloro-4-oxohex-2-enedioate (R06835, EC 3.1.1.45). Catalysed by carboxymethylenebutenolidase: SJ05684_c03690.
2,5-Dichloro-4-oxohex-2-enedioate <=> 2-Chloro-3-oxoadipate. 2,5-Dichloro-4-oxohex-2-enedioate + 2 NADH + 2 H+ <=> 2-Chloro-3-oxoadipate + Hydrochloric acid + 2 NAD+ (R06848, EC 1.3.1.32). Catalysed by maleylacetate reductase: SJ05684_b42870.
4'-Hydroxyacetophenone <=> 4-Hydroxyphenyl acetate. 4'-Hydroxyacetophenone + NADPH + H+ + Oxygen <=> 4-Hydroxyphenyl acetate + NADP+ + H2O (R06892, EC 1.14.13.84). Catalysed by 4-hydroxyacetophenone monooxygenase: SJ05684_a39130.
1-Hydroxymethylnaphthalene <=> 1-Naphthaldehyde. 1-Hydroxymethylnaphthalene + NAD+ <=> 1-Naphthaldehyde + NADH + H+ (R06917, EC 1.1.1.1). Catalysed by S-(hydroxymethyl)glutathione dehydrogenase / alcohol dehydrogenase: SJ05684_b47710, SJ05684_b55130, SJ05684_b58980, SJ05684_c12150; alcohol dehydrogenase, propanol-preferring: SJ05684_b45920, SJ05684_c03680.
(2-Naphthyl)methanol <=> 2-Naphthaldehyde. (2-Naphthyl)methanol + NAD+ <=> 2-Naphthaldehyde + NADH + H+ (R06927, EC 1.1.1.1). Catalysed by S-(hydroxymethyl)glutathione dehydrogenase / alcohol dehydrogenase: SJ05684_b47710, SJ05684_b55130, SJ05684_b58980, SJ05684_c12150; alcohol dehydrogenase, propanol-preferring: SJ05684_b45920, SJ05684_c03680.
Phenylacetonitrile <=> 2-Phenylacetamide. Phenylacetonitrile + H2O <=> 2-Phenylacetamide (R07854, EC 4.2.1.84). Catalysed by nitrile hydratase subunit alpha: SJ05684_c21880; nitrile hydratase subunit beta: SJ05684_c21870.
Bromoxynil <=> 3,5-Dibromo-4-hydroxybenzamide. Bromoxynil + H2O <=> 3,5-Dibromo-4-hydroxybenzamide (R07780, EC 4.2.1.84). Catalysed by nitrile hydratase subunit alpha: SJ05684_c21880; nitrile hydratase subunit beta: SJ05684_c21870.
Benzonitrile <=> Benzamide. Benzonitrile + H2O <=> Benzamide (R05596, EC 4.2.1.84). Catalysed by nitrile hydratase subunit alpha: SJ05684_c21880; nitrile hydratase subunit beta: SJ05684_c21870.
2-Fluorobenzoate <=> 2-Fluorocyclohexadiene-cis,cis-1,2-diol-1-carboxylate. 2-Fluorobenzoate + NADH + H+ + Oxygen <=> 2-Fluorocyclohexadiene-cis,cis-1,2-diol-1-carboxylate + NAD+ (R08100, EC 1.14.12.10). Catalysed by benzoate/toluate 1,2-dioxygenase subunit alpha: SJ05684_b58690; benzoate/toluate 1,2-dioxygenase subunit beta: SJ05684_b58680; benzoate/toluate 1,2-dioxygenase reductase component: SJ05684_b58670.
2-Fluorobenzoate <=> 6-Fluorocyclohexadiene-cis,cis-1,2-diol-1-carboxylate. 2-Fluorobenzoate + NADH + H+ + Oxygen <=> 6-Fluorocyclohexadiene-cis,cis-1,2-diol-1-carboxylate + NAD+ (R08101, EC 1.14.12.10). Catalysed by benzoate/toluate 1,2-dioxygenase subunit alpha: SJ05684_b58690; benzoate/toluate 1,2-dioxygenase subunit beta: SJ05684_b58680; benzoate/toluate 1,2-dioxygenase reductase component: SJ05684_b58670.
3-Fluorocatechol <=> 2-Fluoro-cis,cis-muconate. 3-Fluorocatechol + Oxygen <=> 2-Fluoro-cis,cis-muconate (R08114, EC 1.13.11.1). Catalysed by catechol 1,2-dioxygenase: SJ05684_b53990, SJ05684_b58700.
5-Fluoromuconolactone <=> 2-Maleylacetate. 5-Fluoromuconolactone + H2O <=> 2-Maleylacetate + Hydrofluoric acid (R08120, EC 3.1.1.45). Catalysed by carboxymethylenebutenolidase: SJ05684_c03690.
4-Fluorocatechol <=> 3-Fluoro-cis,cis-muconate. 4-Fluorocatechol + Oxygen <=> 3-Fluoro-cis,cis-muconate (R08115, EC 1.13.11.1). Catalysed by catechol 1,2-dioxygenase: SJ05684_b53990, SJ05684_b58700.
3-Fluoro-cis,cis-muconate <=> 4-Fluoromuconolactone (R08116, EC 5.5.1.1). Catalysed by muconate cycloisomerase: SJ05684_b58720.
4-Fluoromuconolactone <=> 2-Maleylacetate. 4-Fluoromuconolactone + H2O <=> 2-Maleylacetate + Hydrofluoric acid (R08121, EC 3.1.1.45). Catalysed by carboxymethylenebutenolidase: SJ05684_c03690.
3-Fluorobenzoate <=> 3-Fluorocyclohexadiene-cis,cis-1,2-diol-1-carboxylate. 3-Fluorobenzoate + NADH + Oxygen + H+ <=> 3-Fluorocyclohexadiene-cis,cis-1,2-diol-1-carboxylate + NAD+ (R08108, EC 1.14.12.10). Catalysed by benzoate/toluate 1,2-dioxygenase subunit alpha: SJ05684_b58690; benzoate/toluate 1,2-dioxygenase subunit beta: SJ05684_b58680; benzoate/toluate 1,2-dioxygenase reductase component: SJ05684_b58670.
3-Fluorocyclohexadiene-cis,cis-1,2-diol-1-carboxylate <=> 3-Fluorocatechol. 3-Fluorocyclohexadiene-cis,cis-1,2-diol-1-carboxylate + NAD+ <=> 3-Fluorocatechol + NADH + CO2 + H+ (R08111, EC 1.3.1.25). Catalysed by dihydroxycyclohexadiene carboxylate dehydrogenase: SJ05684_b58660.
3-Fluorobenzoate <=> 5-Fluorocyclohexadiene-cis,cis-1,2-diol-1-carboxylate. 3-Fluorobenzoate + NADH + H+ + Oxygen <=> 5-Fluorocyclohexadiene-cis,cis-1,2-diol-1-carboxylate + NAD+ (R08109, EC 1.14.12.10). Catalysed by benzoate/toluate 1,2-dioxygenase subunit alpha: SJ05684_b58690; benzoate/toluate 1,2-dioxygenase subunit beta: SJ05684_b58680; benzoate/toluate 1,2-dioxygenase reductase component: SJ05684_b58670.
5-Fluorocyclohexadiene-cis,cis-1,2-diol-1-carboxylate <=> 4-Fluorocatechol. 5-Fluorocyclohexadiene-cis,cis-1,2-diol-1-carboxylate + NAD+ <=> 4-Fluorocatechol + NADH + CO2 + H+ (R08112, EC 1.3.1.25). Catalysed by dihydroxycyclohexadiene carboxylate dehydrogenase: SJ05684_b58660.
4-Fluorobenzoate <=> 4-Fluorocyclohexadiene-cis,cis-1,2-diol-1-carboxylate. 4-Fluorobenzoate + NADH + H+ + Oxygen <=> 4-Fluorocyclohexadiene-cis,cis-1,2-diol-1-carboxylate + NAD+ (R08110, EC 1.14.12.10). Catalysed by benzoate/toluate 1,2-dioxygenase subunit alpha: SJ05684_b58690; benzoate/toluate 1,2-dioxygenase subunit beta: SJ05684_b58680; benzoate/toluate 1,2-dioxygenase reductase component: SJ05684_b58670.
4-Fluorocyclohexadiene-cis,cis-1,2-diol-1-carboxylate <=> 4-Fluorocatechol. 4-Fluorocyclohexadiene-cis,cis-1,2-diol-1-carboxylate + NAD+ <=> 4-Fluorocatechol + NADH + CO2 + H+ (R08113, EC 1.3.1.25). Catalysed by dihydroxycyclohexadiene carboxylate dehydrogenase: SJ05684_b58660.
L-Fucose <=> L-Fucono-1,5-lactone. L-Fucose + NAD+ <=> L-Fucono-1,5-lactone + NADH + H+ (R08926, EC 1.1.1.122). Catalysed by D-threo-aldose 1-dehydrogenase: SJ05684_c33870.
L-Fucono-1,5-lactone <=> L-Fuconate. L-Fucono-1,5-lactone + H2O <=> L-Fuconate (R10689, EC 3.1.1.120). Catalysed by L-fucono-1,5-lactonase: SJ05684_c33930.
L-Fuconate <=> 2-Dehydro-3-deoxy-L-fuconate. L-Fuconate <=> 2-Dehydro-3-deoxy-L-fuconate + H2O (R03688, EC 4.2.1.68). Catalysed by L-fuconate dehydratase: SJ05684_c19540.
2-Dehydro-3-deoxy-L-fuconate <=> 2,4-Diketo-3-deoxy-L-fuconate. 2-Dehydro-3-deoxy-L-fuconate + NAD+ <=> 2,4-Diketo-3-deoxy-L-fuconate + NADH + H+ (R10690, EC 1.1.1.434). Catalysed by 2-dehydro-3-deoxy-L-fuconate 4-dehydrogenase: SJ05684_c19590, SJ05684_c29460.
Tetrachlorocatechol <=> Tetrachloro-cis,cis-muconate. Tetrachlorocatechol + Oxygen <=> Tetrachloro-cis,cis-muconate (R09134, EC 1.13.11.1). Catalysed by catechol 1,2-dioxygenase: SJ05684_b53990, SJ05684_b58700.
2,3,5-Trichlorodienelactone <=> 2,3,5-Trichloromaleylacetate. 2,3,5-Trichlorodienelactone + H2O <=> 2,3,5-Trichloromaleylacetate (R09136, EC 3.1.1.45). Catalysed by carboxymethylenebutenolidase: SJ05684_c03690.
2,3,5-Trichloromaleylacetate <=> 2,4-Dichloro-3-oxoadipate. 2,3,5-Trichloromaleylacetate + 2 NADH + 2 H+ <=> 2,4-Dichloro-3-oxoadipate + 2 NAD+ + Hydrochloric acid (R09137, EC 1.3.1.32). Catalysed by maleylacetate reductase: SJ05684_b42870.
2,3,5-Trichloromaleylacetate <=> 2,4-Dichloro-3-oxoadipate. 2,3,5-Trichloromaleylacetate + 2 NADPH + 2 H+ <=> 2,4-Dichloro-3-oxoadipate + 2 NADP+ + Hydrochloric acid (R09138, EC 1.3.1.32). Catalysed by maleylacetate reductase: SJ05684_b42870.
3-Chloro-2-methyldienelactone <=> 3-Chloro-2-methylmaleylacetate. 3-Chloro-2-methyldienelactone + H2O <=> 3-Chloro-2-methylmaleylacetate (R09220, EC 3.1.1.45). Catalysed by carboxymethylenebutenolidase: SJ05684_c03690.
2-Chloro-5-methyl-cis-dienelactone <=> 2-Chloro-5-methylmaleylacetate. 2-Chloro-5-methyl-cis-dienelactone + H2O <=> 2-Chloro-5-methylmaleylacetate (R09222, EC 3.1.1.45). Catalysed by carboxymethylenebutenolidase: SJ05684_c03690.
2-Chloro-5-methylmaleylacetate <=> 5-Methylmaleylacetate. 2-Chloro-5-methylmaleylacetate + NADH + H+ <=> 5-Methylmaleylacetate + NAD+ + Hydrochloric acid (R09223, EC 1.3.1.32). Catalysed by maleylacetate reductase: SJ05684_b42870.
5-Methylmaleylacetate <=> 2-Methyl-3-oxoadipate. 5-Methylmaleylacetate + NADH + H+ <=> 2-Methyl-3-oxoadipate + NAD+ (R09224, EC 1.3.1.32). Catalysed by maleylacetate reductase: SJ05684_b42870.
1D-chiro-Inositol <=> 1-Keto-D-chiro-inositol. 1D-chiro-Inositol + NAD+ <=> 1-Keto-D-chiro-inositol + NADH + H+ (R09951, EC 1.1.1.369). Catalysed by myo-inositol 2-dehydrogenase / D-chiro-inositol 1-dehydrogenase: SJ05684_b53660, SJ05684_c17760, SJ05684_c25000.
1-Keto-D-chiro-inositol <=> 2,4,6/3,5-Pentahydroxycyclohexanone (R09952, EC 5.3.99.11). Catalysed by 2-keto-myo-inositol isomerase: SJ05684_b44410.
2,6-Dihydroxybenzoate <=> Resorcinol. 2,6-Dihydroxybenzoate <=> Resorcinol + CO2 (R11353, EC 4.1.1.103). Catalysed by gamma-resorcylate decarboxylase: SJ05684_b42850.
Resorcinol <=> Benzene-1,2,4-triol. Resorcinol + FADH2 + Oxygen <=> Benzene-1,2,4-triol + FAD + H2O (R11348, EC 1.14.14.27). Catalysed by resorcinol 4-hydroxylase (FADH2): SJ05684_b42840.
beta-L-Fucopyranose <=> L-Fucono-1,5-lactone. beta-L-Fucopyranose + NADP+ <=> L-Fucono-1,5-lactone + NADPH + H+ (R13105, EC 1.1.1.435). Catalysed by L-fucose dehydrogenase: SJ05684_c19530.
3,24-Dioxocholest-4-en-26-oyl-CoA <=> 3-Oxochol-4-en-24-oyl-CoA. 3,24-Dioxocholest-4-en-26-oyl-CoA + CoA <=> 3-Oxochol-4-en-24-oyl-CoA + Propanoyl-CoA (R13467, EC 2.3.1.16). Catalysed by acetyl-CoA acyltransferase: SJ05684_b43650.
3,22-Dioxochol-4-en-24-oyl-CoA <=> 3-Oxopregnene-20-carboxyl-CoA. 3,22-Dioxochol-4-en-24-oyl-CoA + CoA <=> 3-Oxopregnene-20-carboxyl-CoA + Acetyl-CoA (R13471, EC 2.3.1.16). Catalysed by acetyl-CoA acyltransferase: SJ05684_b43650.
3-[(3aS,4S,5R,7aS)-5-Hydroxy-7a-methyl-1-oxooctahydro-1H-inden-4-yl]-3-oxopropanoyl-CoA <=> (3aS,4S,5R,7aS)-5-Hydroxy-7a-methyl-1-oxooctahydro-1H-indene-4-carboxyl-CoA + Acetyl-CoA. 3-[(3aS,4S,5R,7aS)-5-Hydroxy-7a-methyl-1-oxooctahydro-1H-inden-4-yl]-3-oxopropanoyl-CoA + CoA <=> (3aS,4S,5R,7aS)-5-Hydroxy-7a-methyl-1-oxooctahydro-1H-indene-4-carboxyl-CoA + Acetyl-CoA (R13479, EC 2.3.1.16). Catalysed by acetyl-CoA acyltransferase: SJ05684_b43650.
9-Carboxy-6-methyl-3,7-dioxononanoyl-CoA <=> 7-Carboxy-4-methyl-5-oxoheptanoyl-CoA. 9-Carboxy-6-methyl-3,7-dioxononanoyl-CoA + CoA <=> 7-Carboxy-4-methyl-5-oxoheptanoyl-CoA + Acetyl-CoA (R13483, EC 2.3.1.16). Catalysed by acetyl-CoA acyltransferase: SJ05684_b43650.
Guanidine <=> Carboxyguanidine. ATP + Guanidine + HCO3- <=> ADP + Orthophosphate + Carboxyguanidine (R13626, EC 6.3.4.26). Catalysed by urea/guanidine carboxylase: SJ05684_b54490.

Other genes on the map:
SJ05684_b52130: 4-deoxy-L-threo-5-hexosulose-uronate ketol-isomerase [K01815; EC 5.3.1.17]
SJ05684_b46990: Fucose operon fucU protein [K02431; EC 5.1.3.29]
SJ05684_c00930: Fucose operon fucU protein [K02431; EC 5.1.3.29]
SJ05684_b55000: Ferredoxin, 2Fe-2S [K04755]
SJ05684_b58360: Ferredoxin, 2Fe-2S [K04755]
SJ05684_c17190: Ferredoxin, 2Fe-2S [K04755]
SJ05684_c34520: Ferredoxin, 2Fe-2S [K04755]
SJ05684_b47700: hypothetical protein [K16254]
SJ05684_b52140: Pectin degradation protein KdgF [K26933; EC 4.2.99.25]

Modules complete in this genome:
Pentose phosphate pathway, oxidative phase, glucose-6P => ribulose-5P (M00006)
Pentose phosphate pathway, non-oxidative phase, fructose-6P => ribose-5P (M00007)
Entner-Doudoroff pathway, glucose-6P => glyceraldehyde-3P + pyruvate (M00008)
Assimilatory nitrate reduction, nitrate => ammonia (M00531)
Benzoate degradation, benzoate => catechol / methylbenzoate => methylcatechol (M00551)
Catechol ortho-cleavage, catechol => 3-oxoadipate (M00568)
CAM (Crassulacean acid metabolism), light (M00169)
Nitrogen fixation, nitrogen => ammonia (M00175)
Ectoine degradation, ectoine => aspartate (M00919)
